De Novo Triacylglycerol Biosynthesis TG(16:1(9Z)/20:2(11Z,14Z)/20:2(11Z,14Z)) (SMP0089690, PW090710)

Organism: Rattus norvegicus
Category: Metabolic

Summary
A triglyceride (TG, triacylglycerol, TAG, or triacylglyceride) is an ester derived from glycerol and three fatty acids. Triglycerides are the main constituents of body fat in humans and other animals, as well as vegetable fat. They are also present in the blood to enable the bidirectional transference of adipose fat and blood glucose from the liver, and are a major component of human skin oils (Wikipedia). De novo biosynthesis of triglycerides is also known as the phosphatidic acid pathway, and it is mainly associated with the liver and adipose tissue. All membrane-localized enzymes are coloured dark green in the image. First, dihydroxyacetone phosphate (or glycerone phosphate) from glycolysis is used by the cytosolic enzyme glycerol-3-phosphate dehydrogenase [NAD(+)] to synthesize sn-glycerol 3-phosphate. Second, the mitochondrial outer membrane enzyme glycerol-3-phosphate acyltransferase esterifies an acyl-group to the sn-1 position of sn-glycerol 3-phosphate to form 1-acyl-sn-glycerol 3-phosphate (lysophosphatidic acid or LPA). The next three steps are localized to the endoplasmic reticulum membrane. The enzyme 1-acyl-sn-glycerol-3-phosphate acyltransferase converts LPA into phosphatidic acid (1,2-diacyl-sn-glycerol 3-phosphate) by esterifying an acyl-group to the sn-2 position of the glycerol backbone. Next, magnesium-dependent phosphatidate phosphatase catalyzes the conversion of phosphatidic acid into diacylglycerol. Last, the enzyme diacylglycerol O-acyltransferase synthesizes triacylglycerol from diacylglycerol and a fatty acyl-CoA.

Reactions and transport
1. NADH + Dihydroxyacetone phosphate + Hydrogen Ion => NAD + Glycerol 3-phosphate; enzyme: Glycerol-3-phosphate dehydrogenase [NAD(+)], cytoplasmic (Gpd1l)
2. Palmitoleyl-CoA + Glycerol 3-phosphate => Coenzyme A + LPA(16:1(9Z)/0:0); enzyme: Glycerol-3-phosphate acyltransferase 2, mitochondrial (Gpat2)
3. Transport: LPA(16:1(9Z)/0:0) [Mitochondrial Outer Membrane] => LPA(16:1(9Z)/0:0) [Endoplasmic Reticulum Membrane]
4. LPA(16:1(9Z)/0:0) + Eicosadienoyl-CoA => Coenzyme A + PA(16:1(9Z)/20:2(11Z,14Z)); enzyme: 1-acylglycerol-3-phosphate O-acyltransferase 1
5. Water + PA(16:1(9Z)/20:2(11Z,14Z)) => DG(16:1(9Z)/20:2(11Z,14Z)/0:0) + Phosphate; enzyme: Lipin 2
6. DG(16:1(9Z)/20:2(11Z,14Z)/0:0) + Eicosadienoyl-CoA => Coenzyme A + TG(16:1(9Z)/20:2(11Z,14Z)/20:2(11Z,14Z)); enzyme: Diacylglycerol O-acyltransferase (Dgat1)

Linked pathways
Glycolysis via Dihydroxyacetone phosphate

Proteins
Glycerol-3-phosphate dehydrogenase [NAD(+)] (Gpd1l, D3ZAP9); Glycerol-3-phosphate acyltransferase 2, mitochondrial (Gpat2, D3ZI76); 1-acylglycerol-3-phosphate O-acyltransferase 1; Lipin 2; Diacylglycerol O-acyltransferase 1 (Dgat1, Q9ERM3)

Metabolites
Coenzyme A; DG(16:1(9Z)/20:2(11Z,14Z)/0:0); Dihydroxyacetone phosphate; Eicosadienoyl-CoA; Glycerol 3-phosphate; Hydrogen Ion; LPA(16:1(9Z)/0:0); NAD; NADH; PA(16:1(9Z)/20:2(11Z,14Z)); Palmitoleyl-CoA; Phosphate; TG(16:1(9Z)/20:2(11Z,14Z)/20:2(11Z,14Z)); Water